Lactobacillus algidus DSM 15638 (Tjmoutinho/Lactobacillus): Starch and sucrose metabolism
Organism: Dellaglioa algida
3 reactions and 3 genes.
The model file names no subsystems; reactions are grouped by the subsystem or pathway that their identifiers have in BiGG, VMH, KEGG or MetaCyc, so a group may be only a fragment of its pathway.

- H2O + Maltose -> 2 D-Glucose in the cytosol. maltose glucohydrolase (EC 3.2.1.20), encoded by 1423719_._4_._peg_._1292.
- H2O + Trehalose 6-phosphate <-> D-Glucose + D-glucose-6-phosphate in the cytosol. alpha,alpha-Trehalose-6-phosphate phosphoglucohydrolase (EC 3.2.1.122, 3.2.1.93), encoded by 1423719_._4_._peg_._924.
- H+ + Glucose-1-phosphate + 1,3-Bisphospho-D-glycerate <-> 3-Phosphoglycerate + alpha-D-glucose-1,6-biphosphate in the cytosol. 3-phospho-D-glyceroyl-phosphate:alpha-D-glucose-1-phosphate 6-phosphotransferase (EC 2.7.1.106), encoded by 1423719_._4_._peg_._259.

Genes: 1423719_._4_._peg_._1292, 1423719_._4_._peg_._259, 1423719_._4_._peg_._924